Klebsiella_oxytoca_Metacyc (JunGeng/Microbiota-D3): propene degradation
Organism: Klebsiella oxytoca
3 reactions and 2 genes.

1. (R)-2-hydroxypropyl-CoM:2-mercaptoethanesulfonate lyase (epoxyalkane-ring-forming), EC 4.4.1.23
   coenzyme M + (R)-1,2-epoxypropane => 2-(R)-hydroxypropyl-CoM  (system)
   Genes: WP_032694476.1

2. (S)-2-hydroxypropyl-CoM:2-mercaptoethanesulfonate lyase (epoxyalkane-ring-forming), EC 4.4.1.23
   coenzyme M + (S)-1,2-epoxypropane => 2-(S)-hydroxypropyl-CoM  (system)
   Genes: WP_032694476.1

3. 2-(S)-hydroxypropyl-CoM dehydrogenase, EC 1.1.1.269
   2-(S)-hydroxypropyl-CoM + NAD+ => 2-oxopropyl-CoM + NADH + H+  (system)
   Genes: WP_047723733.1

Genes: WP_032694476.1, WP_047723733.1